Cardiolipin Biosynthesis CL(a-13:0/a-25:0/i-19:0/i-13:0)[rac] (SMP0425818)

Organism: Mus musculus
Category: Metabolite Pathway / Metabolic

Summary
Cardiolipin (CL) is an important component of the inner mitochondrial membrane where it constitutes about 20% of the total lipid composition. It is essential for the optimal function of numerous enzymes that are involved in mitochondrial energy metabolism (Wikipedia). Cardiolipin biosynthesis occurs mainly in the mitochondria, but there also exists an alternative synthesis route for CDP-diacylglycerol that takes place in the endoplasmic reticulum. This second route may supplement this pathway. All membrane-localized enzymes are coloured dark green in the image. First, dihydroxyacetone phosphate (or glycerone phosphate) from glycolysis is used by the cytosolic enzyme glycerol-3-phosphate dehydrogenase [NAD(+)] to synthesize sn-glycerol 3-phosphate. Second, the mitochondrial outer membrane enzyme glycerol-3-phosphate acyltransferase esterifies an acyl-group to the sn-1 position of sn-glycerol 3-phosphate to form 1-acyl-sn-glycerol 3-phosphate (lysophosphatidic acid or LPA). Third, the enzyme 1-acyl-sn-glycerol-3-phosphate acyltransferase converts LPA into phosphatidic acid (PA or 1,2-diacyl-sn-glycerol 3-phosphate) by esterifying an acyl-group to the sn-2 position of the glycerol backbone. PA is then transferred to the inner mitochondrial membrane to continue cardiolipin synthesis. Fourth, magnesium-dependent phosphatidate cytidylyltransferase catalyzes the conversion of PA into CDP-diacylglycerol. Fifth, CDP-diacylglycerol--glycerol-3-phosphate 3-phosphatidyltransferase synthesizes phosphatidylglycerophosphate (PGP). Sixth, phosphatidylglycerophosphatase and protein-tyrosine phosphatase dephosphorylates PGP to form phosphatidylglycerol (PG). Last, cardiolipin synthase catalyzes the synthesis of cardiolipin by transferring a phosphatidyl group from a second CDP-diacylglycerol to PG. It requires a divalent metal cation cofactor.

References
PMID 3027100, PMID 3755721, PMID 3015943, PMID 1721057, PMID 16682971, PMID 16141072